# Phosphatidylcholine Biosynthesis PC(16:0/22:6(4Z,7Z,10Z,13Z,16Z,19Z)) (SMP0086838, PW087857)

Organism: Rattus norvegicus
Category: Metabolic
Propagated by homology from PW015200

## Description
Phosphatidylcholines (PC) are a class of phospholipids that incorporate a phosphocholine headgroup into a diacylglycerol backbone. They are the most abundant phospholipid in eukaryotic cell membranes and has both structural and signalling roles. In eukaryotes, there exist two phosphatidylcholine biosynthesis pathways: the Kennedy pathway and the methylation pathway. The Kennedy pathway begins with the direct phosphorylation of free choline into phosphocholine followed by conversion into CDP-choline and subsequently phosphatidylcholine. It is the major synthesis route in animals. The methylation pathway involves the 3 successive methylations of phosphatidylethanolamine to form phosphatidylcholine. The first reaction of the Kennedy pathway involves the cytosol-localized enzyme choline/ethanolamine kinase catalyzing the conversion of choline into phosphocholine. Second, choline-phosphate cytidylyltransferase, localized to the endoplasmic reticulum membrane, catalyzes the conversion of phosphocholine to CDP-choline. Last, choline/ethanolaminephosphotransferase catalyzes phosphatidylcholine biosynthesis from CDP-choline. It requires either magnesium or manganese ions as cofactors. A parallel Kennedy pathway forms phosphatidylethanolamine from ethanolamine - the only difference being a different enzyme, ethanolamine-phosphate cytidylyltransferase, catalyzing the second step. Phosphatidylethanolamine is also synthesized from phosphatidylserine in the mitochondrial membrane by phosphatidylserine decarboxylase. Phosphatidylethanolamine funnels into the methylation pathway in which phosphatidylethanolamine N-methyltransferase (PEMT) then catalyzes three sequential N-methylation steps to convert phosphatidylethanolamine to phosphatidylcholine. PEMT uses S-adenosyl-L-methionine as a methyl donor.

## Reactions and transport
1. PS(16:0/22:6(4Z,7Z,10Z,13Z,16Z,19Z)) => PE(16:0/22:6(4Z,7Z,10Z,13Z,16Z,19Z)) + Carbon dioxide; catalysed by Phosphatidylserine decarboxylase proenzyme, mitochondrial (Pisd)
2. Transport: PE(16:0/22:6(4Z,7Z,10Z,13Z,16Z,19Z)) [Endoplasmic Reticulum Membrane] => PE(16:0/22:6(4Z,7Z,10Z,13Z,16Z,19Z)) [Mitochondrial membrane]
3. Transport: PE(16:0/22:6(4Z,7Z,10Z,13Z,16Z,19Z)) [Mitochondrial Inner Membrane] => PE(16:0/22:6(4Z,7Z,10Z,13Z,16Z,19Z)) [Mitochondrial membrane]
4. PE(16:0/22:6(4Z,7Z,10Z,13Z,16Z,19Z)) + S-Adenosylmethionine => S-Adenosylhomocysteine + PE-NMe(16:0/22:6(4Z,7Z,10Z,13Z,16Z,19Z)); catalysed by Phosphatidylethanolamine N-methyltransferase (Pemt)
5. PE-NMe(16:0/22:6(4Z,7Z,10Z,13Z,16Z,19Z)) + S-Adenosylmethionine => S-Adenosylhomocysteine + PE-NMe2(16:0/22:6(4Z,7Z,10Z,13Z,16Z,19Z)); catalysed by Phosphatidylethanolamine N-methyltransferase (Pemt); EC 2.1.1.71
6. PE-NMe2(16:0/22:6(4Z,7Z,10Z,13Z,16Z,19Z)) + S-Adenosylmethionine => S-Adenosylhomocysteine + PC(16:0/22:6(4Z,7Z,10Z,13Z,16Z,19Z)); catalysed by Phosphatidylethanolamine N-methyltransferase (Pemt); EC 2.1.1.71
7. Transport: PC(16:0/22:6(4Z,7Z,10Z,13Z,16Z,19Z)) [Endoplasmic Reticulum Membrane] => PC(16:0/22:6(4Z,7Z,10Z,13Z,16Z,19Z)) [Mitochondrial membrane]
8. Ethanolamine + Adenosine triphosphate => Adenosine diphosphate + Hydrogen Ion + O-Phosphoethanolamine; catalysed by Choline/ethanolamine kinase (Chka); EC 2.7.1.82
9. Cytidine triphosphate + O-Phosphoethanolamine => CDP-Ethanolamine + Pyrophosphate; catalysed by Ethanolamine-phosphate cytidylyltransferase (Pcyt2); EC 2.7.7.14
10. CDP-Ethanolamine + DG(16:0/22:6(4Z,7Z,10Z,13Z,16Z,19Z)/0:0) => Cytidine monophosphate + PE(16:0/22:6(4Z,7Z,10Z,13Z,16Z,19Z)); catalysed by Cholinephosphotransferase 1 (Chpt1)
11. Choline + Adenosine triphosphate => Adenosine diphosphate + Phosphorylcholine; catalysed by Choline/ethanolamine kinase (Chka)
12. Cytidine triphosphate + Phosphorylcholine => CDP-Choline + Pyrophosphate; catalysed by Choline-phosphate cytidylyltransferase (Pcyt1a); EC 2.7.7.15
13. CDP-Choline + DG(16:0/22:6(4Z,7Z,10Z,13Z,16Z,19Z)/0:0) => Cytidine monophosphate + Hydrogen Ion + PC(16:0/22:6(4Z,7Z,10Z,13Z,16Z,19Z)); catalysed by Cholinephosphotransferase 1 (Chpt1)

## Proteins
Phosphatidylethanolamine N-methyltransferase (Pemt, Q08388); Phosphatidylserine decarboxylase proenzyme, mitochondrial (Pisd, D3ZAW2); Choline-phosphate cytidylyltransferase A (Pcyt1a, P19836); Ethanolamine-phosphate cytidylyltransferase (Pcyt2, O88637); Choline kinase alpha (Chka, Q01134); Cholinephosphotransferase 1 (Chpt1, Q66H21)

## Metabolites
Adenosine diphosphate; Adenosine triphosphate; CDP-Choline; CDP-Ethanolamine; Carbon dioxide; Choline; Cytidine monophosphate; Cytidine triphosphate; DG(16:0/22:6(4Z,7Z,10Z,13Z,16Z,19Z)/0:0); Ethanolamine; Hydrogen Ion; O-Phosphoethanolamine; PC(16:0/22:6(4Z,7Z,10Z,13Z,16Z,19Z)); PE(16:0/22:6(4Z,7Z,10Z,13Z,16Z,19Z)); PE-NMe(16:0/22:6(4Z,7Z,10Z,13Z,16Z,19Z)); PE-NMe2(16:0/22:6(4Z,7Z,10Z,13Z,16Z,19Z)); PS(16:0/22:6(4Z,7Z,10Z,13Z,16Z,19Z)); Phosphorylcholine; Pyrophosphate; S-Adenosylhomocysteine; S-Adenosylmethionine